# Ascorbate and aldarate metabolism - Corynebacterium urealyticum DSM 7109
KEGG pathway cur00053
Organism: Corynebacterium urealyticum DSM 7109 (Prokaryotes > Bacteria > Actinomycetota > Corynebacterium)
The steps and any description are KEGG's general ones. This genome's genes are matched to them by orthology.
Class: Metabolism > Carbohydrate metabolism

Reactions
  UDP-glucose => UDP-glucuronate. UDP-glucose + H2O + 2 NAD+ <=> UDP-glucuronate + 2 NADH + 2 H+ (R00286, EC 1.1.1.22). Catalysed by UDPglucose 6-dehydrogenase: cu1836.
